Transport, extracellular in Mus musculus (part 8 of 37)
Subsystem of Mus musculus (SchroederLabWSU/ecMMU1868-TPS), a genome-scale metabolic model of Mus musculus. It holds 6163 reactions and 291 genes.

- L-Leucine [cytoplasm] + Sodium [extracellular] + L-Proline [extracellular] + 0.286707 prot_A0A1D5RMA4 [cytoplasm] -> L-Leucine [extracellular] + Sodium [cytoplasm] + L-Proline [cytoplasm]. Y+LAT2 Utilized transport, encoded by Slc7a6.
- L-Leucine [extracellular] + 8.63402 prot_Q3UG45 [cytoplasm] + L-Threonine [cytoplasm] -> L-Leucine [cytoplasm] + L-Threonine [extracellular]. Amino Acid-Polyamine-Organocation (APC) TCDB:2.A.3.8.1, encoded by Slc7a5.
- L-Leucine [cytoplasm] + Sodium [extracellular] + 0.477838 prot_A0A1D5RMA4 [cytoplasm] + L-Valine [extracellular] -> L-Leucine [extracellular] + Sodium [cytoplasm] + L-Valine [cytoplasm]. Y+LAT2 Utilized transport, encoded by Slc7a6.
- L-Leucine [extracellular] + Sodium [extracellular] + 0.477838 prot_A0A1D5RMA4 [cytoplasm] + L-Serine [cytoplasm] -> L-Leucine [cytoplasm] + Sodium [cytoplasm] + L-Serine [extracellular]. Y+LAT2 Utilized transport, encoded by Slc7a6.
- L-Leucine [cytoplasm] + Sodium [extracellular] + 0.477838 prot_A0A1D5RMA4 [cytoplasm] + L-Threonine [extracellular] -> L-Leucine [extracellular] + Sodium [cytoplasm] + L-Threonine [cytoplasm]. Y+LAT2 Utilized transport, encoded by Slc7a6.
- L-Leucine [extracellular] + L-Methionine [cytoplasm] + Sodium [extracellular] + 0.390777 prot_A0A1D5RMA4 [cytoplasm] -> L-Leucine [cytoplasm] + L-Methionine [extracellular] + Sodium [cytoplasm]. Y+LAT2 Utilized transport, encoded by Slc7a6.
- L-Leucine [cytoplasm] + L-Lysine [extracellular] + 0.702901 prot_F7AUJ6 [cytoplasm] -> L-Leucine [extracellular] + L-Lysine [cytoplasm]. Amino Acid-Polyamine-Organocation (APC) TCDB:2.A.3.8.15, encoded by Slc7a9.
- L-Leucine [extracellular] + Sodium [extracellular] + 0.477838 prot_A0A1D5RMA4 [cytoplasm] + L-Tryptophan [cytoplasm] -> L-Leucine [cytoplasm] + Sodium [cytoplasm] + L-Tryptophan [extracellular]. Y+LAT2 Utilized transport, encoded by Slc7a6.
- 3-Hydroxy-L-Kynurenine [cytoplasm] + 29.4228 prot_Q3UG45 [cytoplasm] + L-Tryptophan [extracellular] -> 3-Hydroxy-L-Kynurenine [extracellular] + L-Tryptophan [cytoplasm]. Transport of 3-Hydroxy-L-Kynurenine (reversible), encoded by Slc7a5.
- 3-Hydroxy-L-Kynurenine [extracellular] + 29.4228 prot_Q3UG45 [cytoplasm] + L-Tryptophan [cytoplasm] -> 3-Hydroxy-L-Kynurenine [cytoplasm] + L-Tryptophan [extracellular]. Transport of 3-Hydroxy-L-Kynurenine, encoded by Slc7a5.
- Chloride [extracellular] + 2 Sodium [extracellular] + 6.78757 prot_Q9JMA9 [cytoplasm] + L-Tryptophan [extracellular] -> Chloride [cytoplasm] + 2 Sodium [cytoplasm] + L-Tryptophan [cytoplasm]. Transport of L-Tryptophan into the intestinal cells by ATB0 transporter, encoded by Slc6a14.
- 85.7585 prot_Q8CH36 [cytoplasm] + L-Tryptophan [cytoplasm] -> L-Tryptophan [extracellular]. L-tryptophan transport (reversible), encoded by Slc36a4.
- Chloride [extracellular] + Sodium [extracellular] + 0.637188 prot_O88576 [cytoplasm] + 0.230746 prot_Q9ESG4 [cytoplasm] + L-Tryptophan [extracellular] -> Chloride [cytoplasm] + Sodium [cytoplasm] + L-Tryptophan [cytoplasm]. Tyrptophan Transport by B0At3, encoded by Slc6a18 and Cltrn.
- 5.02261 prot_Q3U9N9 [cytoplasm] + L-Tryptophan [cytoplasm] -> L-Tryptophan [extracellular]. L-tryptophan transport (reversible), encoded by Slc16a10.
- Sodium [extracellular] + 6.78757 prot_Q9JMA9 [cytoplasm] + L-Tryptophan [extracellular] -> Sodium [cytoplasm] + L-Tryptophan [cytoplasm]. L-tryptophan transport in via sodium symport, encoded by Slc6a14.
- 21.7498 prot_Q3UG45 [cytoplasm] + L-Serine [extracellular] + L-Tryptophan [cytoplasm] -> L-Serine [cytoplasm] + L-Tryptophan [extracellular]. Amino Acid-Polyamine-Organocation (APC) TCDB:2.A.3.8.1, encoded by Slc7a5.
- L-Cystine [extracellular] + 0.0821828 prot_F7AUJ6 [cytoplasm] + 2.19826 prot_O55093 [cytoplasm] + L-Serine [cytoplasm] -> L-Cystine [cytoplasm] + L-Serine [extracellular]. L-cystine/glycine exchanger (cystine in), encoded by Slc3a1 and Slc7a9.
- Chloride [extracellular] + 2 Sodium [extracellular] + 6.44298 prot_Q9JMA9 [cytoplasm] + L-Serine [extracellular] -> Chloride [cytoplasm] + 2 Sodium [cytoplasm] + L-Serine [cytoplasm]. Transport of L-Serine into the intestinal cells by ATB0 transporter, encoded by Slc6a14.
- Proton [extracellular] + 2 Sodium [cytoplasm] + 16.1394 prot_Q3U1J0 [cytoplasm] + L-Serine [cytoplasm] -> Proton [cytoplasm] + 2 Sodium [extracellular] + L-Serine [extracellular]. Serine transport (Na, H coupled) (reversible), encoded by Slc38a5.
- Chloride [extracellular] + Sodium [extracellular] + 1.60494 prot_O88576 [cytoplasm] + 0.581201 prot_Q9ESG4 [cytoplasm] + L-Serine [extracellular] -> Chloride [cytoplasm] + Sodium [cytoplasm] + L-Serine [cytoplasm]. Serine Transport by B0At3, encoded by Slc6a18 and Cltrn.
- Sodium [extracellular] + 16.0361 prot_Q3US35 [cytoplasm] + L-Serine [cytoplasm] + L-Threonine [extracellular] -> Sodium [cytoplasm] + L-Serine [extracellular] + L-Threonine [cytoplasm]. L-serine/L-threonine Na-dependent exchange (Thr-L in), encoded by Slc1a4.
- Sodium [extracellular] + 16.0361 prot_Q3US35 [cytoplasm] + L-Serine [extracellular] + L-Threonine [cytoplasm] -> Sodium [cytoplasm] + L-Serine [cytoplasm] + L-Threonine [extracellular]. L-serine/L-threonine Na-dependent exchange (Ser-L in), encoded by Slc1a4.
- Sodium [extracellular] + 6.78859 prot_Q3UFR4 [cytoplasm] + L-Serine [cytoplasm] + L-Threonine [extracellular] -> Sodium [cytoplasm] + L-Serine [extracellular] + L-Threonine [cytoplasm]. L-serine/L-threonine Na-dependent exchange (Thr-L in), encoded by Slc1a5.
- Sodium [extracellular] + 6.78859 prot_Q3UFR4 [cytoplasm] + L-Serine [extracellular] + L-Threonine [cytoplasm] -> Sodium [cytoplasm] + L-Serine [cytoplasm] + L-Threonine [extracellular]. L-serine/L-threonine Na-dependent exchange (Ser-L in), encoded by Slc1a5.
- L-Methionine [extracellular] + 9.14773 prot_Q3UG45 [cytoplasm] + L-Serine [cytoplasm] -> L-Methionine [cytoplasm] + L-Serine [extracellular]. Amino Acid-Polyamine-Organocation (APC) TCDB:2.A.3.8.1 (reversible), encoded by Slc7a5.
- L-Methionine [cytoplasm] + 6.58684 prot_Q8BSM7 [cytoplasm] -> L-Methionine [extracellular]. L-methionine transport via diffusion (extracellular to cytosol) (reversible), encoded by Slc43a1.
- Chloride [extracellular] + L-Methionine [extracellular] + Sodium [extracellular] + 0.36997 prot_O88576 [cytoplasm] + 0.133978 prot_Q9ESG4 [cytoplasm] -> Chloride [cytoplasm] + L-Methionine [cytoplasm] + Sodium [cytoplasm]. Methionine Transport by B0At3, encoded by Slc6a18 and Cltrn.
- L-Methionine [cytoplasm] + 1039.58 prot_Q5ND23 [cytoplasm] -> L-Methionine [extracellular]. L-methionine transport via diffusion (extracellular to cytosol) (reversible), encoded by Slc43a2.
- L-Methionine [extracellular] + Sodium [extracellular] + 13.317 prot_Q8K2P7 [cytoplasm] -> L-Methionine [cytoplasm] + Sodium [cytoplasm]. L-methionine transport in via sodium symport, encoded by Slc38a1.
- L-Methionine [cytoplasm] + 9.14773 prot_Q3UG45 [cytoplasm] + L-Serine [extracellular] -> L-Methionine [extracellular] + L-Serine [cytoplasm]. Amino Acid-Polyamine-Organocation (APC) TCDB:2.A.3.8.1, encoded by Slc7a5.
- L-Methionine [extracellular] + Sodium [extracellular] + 5.39768 prot_Q9JMA9 [cytoplasm] -> L-Methionine [cytoplasm] + Sodium [cytoplasm]. L-methionine transport in via sodium symport, encoded by Slc6a14.
- L-Methionine [cytoplasm] + 9.14773 prot_Q3UG45 [cytoplasm] + L-Tryptophan [extracellular] -> L-Methionine [extracellular] + L-Tryptophan [cytoplasm]. Amino Acid-Polyamine-Organocation (APC) TCDB:2.A.3.8.1 (reversible), encoded by Slc7a5.
- L-Methionine [extracellular] + Sodium [extracellular] + 6.96396 prot_Q8CFE6 [cytoplasm] -> L-Methionine [cytoplasm] + Sodium [cytoplasm]. L-methionine transport in via sodium symport, encoded by Slc38a2.
- L-Methionine [cytoplasm] + L-Phenylalanine [extracellular] + 3.7228 prot_Q3UG45 [cytoplasm] -> L-Methionine [extracellular] + L-Phenylalanine [cytoplasm]. Amino Acid-Polyamine-Organocation (APC) TCDB:2.A.3.8.1 (reversible), encoded by Slc7a5.
- L-Methionine [extracellular] + Sodium [extracellular] + 2.75813 prot_Q3USA0 [cytoplasm] -> L-Methionine [cytoplasm] + Sodium [cytoplasm]. L-methionine transport in via sodium symport, encoded by Slc22a5.
- L-Methionine [cytoplasm] + 9.14773 prot_Q3UG45 [cytoplasm] + L-Tyrosine [extracellular] -> L-Methionine [extracellular] + L-Tyrosine [cytoplasm]. Amino Acid-Polyamine-Organocation (APC) TCDB:2.A.3.8.1 (reversible), encoded by Slc7a5.
- L-Methionine [extracellular] + Sodium [extracellular] + 0.817575 prot_Q3TRY2 [cytoplasm] + 0.337843 prot_Q9ESG4 [cytoplasm] -> L-Methionine [cytoplasm] + Sodium [cytoplasm]. L-methionine transport in via sodium symport, encoded by Slc6a19 and Cltrn.
- L-Methionine [cytoplasm] + L-Proline [extracellular] + 1.22443 prot_Q3UG45 [cytoplasm] -> L-Methionine [extracellular] + L-Proline [cytoplasm]. Amino Acid-Polyamine-Organocation (APC) TCDB:2.A.3.8.1 (reversible), encoded by Slc7a5.
- L-Methionine [extracellular] + Sodium [extracellular] + 1.21761 prot_C7ECU2 [cytoplasm] + 0.817575 prot_Q3TRY2 [cytoplasm] -> L-Methionine [cytoplasm] + Sodium [cytoplasm]. L-methionine transport in via sodium symport, encoded by Slc6a19 and Ace2.
- L-Methionine [cytoplasm] + 9.14773 prot_Q3UG45 [cytoplasm] + L-Valine [extracellular] -> L-Methionine [extracellular] + L-Valine [cytoplasm]. Amino Acid-Polyamine-Organocation (APC) TCDB:2.A.3.8.1 (reversible), encoded by Slc7a5.
- L-Methionine [extracellular] + 6.58684 prot_Q8BSM7 [cytoplasm] -> L-Methionine [cytoplasm]. L-methionine transport via diffusion (extracellular to cytosol), encoded by Slc43a1.
- L-Methionine [cytoplasm] + 9.14773 prot_Q3UG45 [cytoplasm] + L-Threonine [extracellular] -> L-Methionine [extracellular] + L-Threonine [cytoplasm]. Amino Acid-Polyamine-Organocation (APC) TCDB:2.A.3.8.1 (reversible), encoded by Slc7a5.
- L-Methionine [extracellular] + 1039.58 prot_Q5ND23 [cytoplasm] -> L-Methionine [cytoplasm]. L-methionine transport via diffusion (extracellular to cytosol), encoded by Slc43a2.
- L-Methionine [cytoplasm] + Sodium [extracellular] + 0.390777 prot_A0A1D5RMA4 [cytoplasm] + L-Serine [extracellular] -> L-Methionine [extracellular] + Sodium [cytoplasm] + L-Serine [cytoplasm]. Y+LAT2 Utilized transport, encoded by Slc7a6.
- L-Methionine [extracellular] + 9.14773 prot_Q3UG45 [cytoplasm] + L-Tryptophan [cytoplasm] -> L-Methionine [cytoplasm] + L-Tryptophan [extracellular]. Amino Acid-Polyamine-Organocation (APC) TCDB:2.A.3.8.1, encoded by Slc7a5.
- L-Methionine [cytoplasm] + Sodium [extracellular] + 0.390777 prot_A0A1D5RMA4 [cytoplasm] + L-Tryptophan [extracellular] -> L-Methionine [extracellular] + Sodium [cytoplasm] + L-Tryptophan [cytoplasm]. Y+LAT2 Utilized transport, encoded by Slc7a6.
- L-Methionine [extracellular] + L-Phenylalanine [cytoplasm] + 3.7228 prot_Q3UG45 [cytoplasm] -> L-Methionine [cytoplasm] + L-Phenylalanine [extracellular]. Amino Acid-Polyamine-Organocation (APC) TCDB:2.A.3.8.1, encoded by Slc7a5.
- L-Methionine [cytoplasm] + Sodium [extracellular] + L-Phenylalanine [extracellular] + 0.205266 prot_A0A1D5RMA4 [cytoplasm] -> L-Methionine [extracellular] + Sodium [cytoplasm] + L-Phenylalanine [cytoplasm]. Y+LAT2 Utilized transport, encoded by Slc7a6.
- L-Methionine [extracellular] + 9.14773 prot_Q3UG45 [cytoplasm] + L-Tyrosine [cytoplasm] -> L-Methionine [cytoplasm] + L-Tyrosine [extracellular]. Amino Acid-Polyamine-Organocation (APC) TCDB:2.A.3.8.1, encoded by Slc7a5.
- L-Methionine [cytoplasm] + Sodium [extracellular] + 0.249061 prot_A0A1D5RMA4 [cytoplasm] + L-Tyrosine [extracellular] -> L-Methionine [extracellular] + Sodium [cytoplasm] + L-Tyrosine [cytoplasm]. Y+LAT2 Utilized transport, encoded by Slc7a6.
- L-Methionine [extracellular] + L-Proline [cytoplasm] + 1.22443 prot_Q3UG45 [cytoplasm] -> L-Methionine [cytoplasm] + L-Proline [extracellular]. Amino Acid-Polyamine-Organocation (APC) TCDB:2.A.3.8.1, encoded by Slc7a5.
- L-Methionine [cytoplasm] + Sodium [extracellular] + L-Proline [extracellular] + 0.286707 prot_A0A1D5RMA4 [cytoplasm] -> L-Methionine [extracellular] + Sodium [cytoplasm] + L-Proline [cytoplasm]. Y+LAT2 Utilized transport, encoded by Slc7a6.
- L-Methionine [extracellular] + 9.14773 prot_Q3UG45 [cytoplasm] + L-Valine [cytoplasm] -> L-Methionine [cytoplasm] + L-Valine [extracellular]. Amino Acid-Polyamine-Organocation (APC) TCDB:2.A.3.8.1, encoded by Slc7a5.
- L-Methionine [cytoplasm] + Sodium [extracellular] + 0.390777 prot_A0A1D5RMA4 [cytoplasm] + L-Valine [extracellular] -> L-Methionine [extracellular] + Sodium [cytoplasm] + L-Valine [cytoplasm]. Y+LAT2 Utilized transport, encoded by Slc7a6.
- L-Methionine [extracellular] + 9.14773 prot_Q3UG45 [cytoplasm] + L-Threonine [cytoplasm] -> L-Methionine [cytoplasm] + L-Threonine [extracellular]. Amino Acid-Polyamine-Organocation (APC) TCDB:2.A.3.8.1, encoded by Slc7a5.
- L-Methionine [cytoplasm] + Sodium [extracellular] + 0.390777 prot_A0A1D5RMA4 [cytoplasm] + L-Threonine [extracellular] -> L-Methionine [extracellular] + Sodium [cytoplasm] + L-Threonine [cytoplasm]. Y+LAT2 Utilized transport, encoded by Slc7a6.
- L-Methionine [extracellular] + Sodium [extracellular] + 0.390777 prot_A0A1D5RMA4 [cytoplasm] + L-Serine [cytoplasm] -> L-Methionine [cytoplasm] + Sodium [cytoplasm] + L-Serine [extracellular]. Y+LAT2 Utilized transport, encoded by Slc7a6.
- L-Methionine [cytoplasm] + Ornithine [extracellular] + 0.561071 prot_F7AUJ6 [cytoplasm] -> L-Methionine [extracellular] + Ornithine [cytoplasm]. Amino Acid-Polyamine-Organocation (APC) TCDB:2.A.3.8.15, encoded by Slc7a9.
- L-Methionine [extracellular] + Sodium [extracellular] + 0.390777 prot_A0A1D5RMA4 [cytoplasm] + L-Tryptophan [cytoplasm] -> L-Methionine [cytoplasm] + Sodium [cytoplasm] + L-Tryptophan [extracellular]. Y+LAT2 Utilized transport, encoded by Slc7a6.
- Sodium [extracellular] + 1.25258 prot_Q3TRY2 [cytoplasm] + 0.5176 prot_Q9ESG4 [cytoplasm] + L-Tryptophan [extracellular] -> Sodium [cytoplasm] + L-Tryptophan [cytoplasm]. L-tryptophan transport in via sodium symport, encoded by Slc6a19 and Cltrn.
- L-Phenylalanine [extracellular] + 3.7228 prot_Q3UG45 [cytoplasm] + L-Tryptophan [cytoplasm] -> L-Phenylalanine [cytoplasm] + L-Tryptophan [extracellular]. Amino Acid-Polyamine-Organocation (APC) TCDB:2.A.3.8.1 (reversible), encoded by Slc7a5.
- L-Phenylalanine [cytoplasm] + 1.75439 prot_Q3U9N9 [cytoplasm] -> L-Phenylalanine [extracellular]. L-phenylalanine transport via diffusion (extracellular to cytosol) (reversible), encoded by Slc16a10.
- Chloride [extracellular] + 2 Sodium [extracellular] + L-Phenylalanine [extracellular] + 2.24251 prot_Q9JMA9 [cytoplasm] -> Chloride [cytoplasm] + 2 Sodium [cytoplasm] + L-Phenylalanine [cytoplasm]. Transport of L-Phenylalanine into the intestinal cells by ATB0 transporter, encoded by Slc6a14.
- L-Phenylalanine [cytoplasm] + 891.071 prot_Q5ND23 [cytoplasm] -> L-Phenylalanine [extracellular]. L-phenylalanine transport via diffusion (extracellular to cytosol) (reversible), encoded by Slc43a2.
- Chloride [extracellular] + Sodium [extracellular] + L-Phenylalanine [extracellular] + 0.462474 prot_O88576 [cytoplasm] + 0.167476 prot_Q9ESG4 [cytoplasm] -> Chloride [cytoplasm] + Sodium [cytoplasm] + L-Phenylalanine [cytoplasm]. Phenylalanine Transport by B0At3, encoded by Slc6a18 and Cltrn.
- L-Phenylalanine [cytoplasm] + 3.22135 prot_Q8BSM7 [cytoplasm] -> L-Phenylalanine [extracellular]. L-phenylalanine transport via diffusion (extracellular to cytosol) (reversible), encoded by Slc43a1.
- Sodium [extracellular] + L-Phenylalanine [extracellular] + 2.35561 prot_Q8CFE6 [cytoplasm] -> Sodium [cytoplasm] + L-Phenylalanine [cytoplasm]. L-phenylalanine transport in via sodium symport, encoded by Slc38a2.
- L-Phenylalanine [cytoplasm] + 8.96439 prot_Q9QXW9 [cytoplasm] + L-Threonine [extracellular] -> L-Phenylalanine [extracellular] + L-Threonine [cytoplasm]. Transport of L-Threonine into the cell and efflux of L-Phenylalanine out of the cell by LAT2 on the basolateral surfaces of kidney and intestine and Amino Acid-Polyamine-Organocation (APC) TCDB:2.A.3.8.1, encoded by Slc7a8.
- Sodium [extracellular] + L-Phenylalanine [extracellular] + 4.96053 prot_P70423 [cytoplasm] -> Sodium [cytoplasm] + L-Phenylalanine [cytoplasm]. L-phenylalanine transport in via sodium symport, encoded by Slc7a3.
- L-Phenylalanine [cytoplasm] + 8.96439 prot_Q9QXW9 [cytoplasm] + L-Tyrosine [extracellular] -> L-Phenylalanine [extracellular] + L-Tyrosine [cytoplasm]. Transport of L-Tyrosine into the cell and efflux of L-Phenylalanine out of the cell by LAT2 on the basolateral surfaces of kidney and intestine and Amino Acid-Polyamine-Organocation (APC) TCDB:2.A.3.8.1, encoded by Slc7a8.
- Sodium [extracellular] + L-Phenylalanine [extracellular] + 2.24251 prot_Q9JMA9 [cytoplasm] -> Sodium [cytoplasm] + L-Phenylalanine [cytoplasm]. L-phenylalanine transport in via sodium symport, encoded by Slc6a14.
- L-Phenylalanine [cytoplasm] + 8.96439 prot_Q9QXW9 [cytoplasm] + L-Valine [extracellular] -> L-Phenylalanine [extracellular] + L-Valine [cytoplasm]. Transport of L-Valine into the cell and efflux of L-Phenylalanine out of the cell by LAT2 on the basolateral surfaces of kidney and intestine and Amino Acid-Polyamine-Organocation (APC) TCDB:2.A.3.8.1, encoded by Slc7a8.
- Sodium [extracellular] + L-Phenylalanine [extracellular] + 2.68208 prot_E9QJY0 [cytoplasm] -> Sodium [cytoplasm] + L-Phenylalanine [cytoplasm]. L-phenylalanine transport in via sodium symport, encoded by Slc7a2.
- L-Phenylalanine [cytoplasm] + 3.7228 prot_Q3UG45 [cytoplasm] + L-Serine [extracellular] -> L-Phenylalanine [extracellular] + L-Serine [cytoplasm]. Amino Acid-Polyamine-Organocation (APC) TCDB:2.A.3.8.1, encoded by Slc7a5.
- Sodium [extracellular] + L-Phenylalanine [extracellular] + 7.26202 prot_Q8K2P7 [cytoplasm] -> Sodium [cytoplasm] + L-Phenylalanine [cytoplasm]. L-phenylalanine transport in via sodium symport, encoded by Slc38a1.
- L-Phenylalanine [cytoplasm] + 3.7228 prot_Q3UG45 [cytoplasm] + L-Tryptophan [extracellular] -> L-Phenylalanine [extracellular] + L-Tryptophan [cytoplasm]. Amino Acid-Polyamine-Organocation (APC) TCDB:2.A.3.8.1, encoded by Slc7a5.
- Sodium [extracellular] + L-Phenylalanine [extracellular] + 2.65759 prot_Q3UTL4 [cytoplasm] -> Sodium [cytoplasm] + L-Phenylalanine [cytoplasm]. L-phenylalanine transport in via sodium symport, encoded by Slc7a1.
- L-Phenylalanine [cytoplasm] + L-Proline [extracellular] + 1.22443 prot_Q3UG45 [cytoplasm] -> L-Phenylalanine [extracellular] + L-Proline [cytoplasm]. Amino Acid-Polyamine-Organocation (APC) TCDB:2.A.3.8.1 (reversible), encoded by Slc7a5.
- Sodium [extracellular] + L-Phenylalanine [extracellular] + 0.00307685 prot_Q9CVZ0 [cytoplasm] -> Sodium [cytoplasm] + L-Phenylalanine [cytoplasm]. L-phenylalanine transport in via sodium symport, encoded by Slc38a4.
- L-Alanine [extracellular] + Sodium [extracellular] + L-Phenylalanine [cytoplasm] + 0.205266 prot_A0A1D5RMA4 [cytoplasm] -> L-Alanine [cytoplasm] + Sodium [cytoplasm] + L-Phenylalanine [extracellular]. Y+LAT2 Utilized transport, encoded by Slc7a6.
- Sodium [extracellular] + L-Phenylalanine [extracellular] + 0.90759 prot_Q3TRY2 [cytoplasm] + 0.37504 prot_Q9ESG4 [cytoplasm] -> Sodium [cytoplasm] + L-Phenylalanine [cytoplasm]. L-phenylalanine transport in via sodium symport, encoded by Slc6a19 and Cltrn.
- Sodium [extracellular] + L-Phenylalanine [cytoplasm] + 0.205266 prot_A0A1D5RMA4 [cytoplasm] + L-Serine [extracellular] -> Sodium [cytoplasm] + L-Phenylalanine [extracellular] + L-Serine [cytoplasm]. Y+LAT2 Utilized transport, encoded by Slc7a6.
- Sodium [extracellular] + L-Phenylalanine [extracellular] + 1.44626 prot_C7ECU2 [cytoplasm] -> Sodium [cytoplasm] + L-Phenylalanine [cytoplasm]. L-phenylalanine transport in via sodium symport, encoded by Ace2.
- L-Methionine [extracellular] + Sodium [extracellular] + L-Phenylalanine [cytoplasm] + 0.205266 prot_A0A1D5RMA4 [cytoplasm] -> L-Methionine [cytoplasm] + Sodium [cytoplasm] + L-Phenylalanine [extracellular]. Y+LAT2 Utilized transport, encoded by Slc7a6.
- L-Phenylalanine [extracellular] + 1.75439 prot_Q3U9N9 [cytoplasm] -> L-Phenylalanine [cytoplasm]. L-phenylalanine transport via diffusion (extracellular to cytosol), encoded by Slc16a10.
- Sodium [extracellular] + L-Phenylalanine [cytoplasm] + 0.205266 prot_A0A1D5RMA4 [cytoplasm] + L-Tryptophan [extracellular] -> Sodium [cytoplasm] + L-Phenylalanine [extracellular] + L-Tryptophan [cytoplasm]. Y+LAT2 Utilized transport, encoded by Slc7a6.
- L-Phenylalanine [extracellular] + 891.071 prot_Q5ND23 [cytoplasm] -> L-Phenylalanine [cytoplasm]. L-phenylalanine transport via diffusion (extracellular to cytosol), encoded by Slc43a2.
- Sodium [extracellular] + L-Phenylalanine [cytoplasm] + 0.205266 prot_A0A1D5RMA4 [cytoplasm] + L-Tyrosine [extracellular] -> Sodium [cytoplasm] + L-Phenylalanine [extracellular] + L-Tyrosine [cytoplasm]. Y+LAT2 Utilized transport, encoded by Slc7a6.
- L-Phenylalanine [extracellular] + 3.22135 prot_Q8BSM7 [cytoplasm] -> L-Phenylalanine [cytoplasm]. L-phenylalanine transport via diffusion (extracellular to cytosol), encoded by Slc43a1.
- L-Leucine [extracellular] + Sodium [extracellular] + L-Phenylalanine [cytoplasm] + 0.205266 prot_A0A1D5RMA4 [cytoplasm] -> L-Leucine [cytoplasm] + Sodium [cytoplasm] + L-Phenylalanine [extracellular]. Y+LAT2 Utilized transport, encoded by Slc7a6.
- L-Phenylalanine [extracellular] + 8.96439 prot_Q9QXW9 [cytoplasm] + L-Threonine [cytoplasm] -> L-Phenylalanine [cytoplasm] + L-Threonine [extracellular]. Transport of L-Threonine into the cell and efflux of L-Phenylalanine out of the cell by LAT2 on the basolateral surfaces of kidney and intestine and Amino Acid-Polyamine-Organocation (APC) TCDB:2.A.3.8.1 (reversible), encoded by Slc7a8.
- Sodium [extracellular] + L-Phenylalanine [cytoplasm] + L-Proline [extracellular] + 0.205266 prot_A0A1D5RMA4 [cytoplasm] -> Sodium [cytoplasm] + L-Phenylalanine [extracellular] + L-Proline [cytoplasm]. Y+LAT2 Utilized transport, encoded by Slc7a6.
- L-Phenylalanine [extracellular] + 8.96439 prot_Q9QXW9 [cytoplasm] + L-Tyrosine [cytoplasm] -> L-Phenylalanine [cytoplasm] + L-Tyrosine [extracellular]. Transport of L-Tyrosine into the cell and efflux of L-Phenylalanine out of the cell by LAT2 on the basolateral surfaces of kidney and intestine and Amino Acid-Polyamine-Organocation (APC) TCDB:2.A.3.8.1 (reversible), encoded by Slc7a8.
- Sodium [extracellular] + L-Phenylalanine [cytoplasm] + 0.205266 prot_A0A1D5RMA4 [cytoplasm] + L-Valine [extracellular] -> Sodium [cytoplasm] + L-Phenylalanine [extracellular] + L-Valine [cytoplasm]. Y+LAT2 Utilized transport, encoded by Slc7a6.
- L-Phenylalanine [extracellular] + 8.96439 prot_Q9QXW9 [cytoplasm] + L-Valine [cytoplasm] -> L-Phenylalanine [cytoplasm] + L-Valine [extracellular]. Transport of L-Valine into the cell and efflux of L-Phenylalanine out of the cell by LAT2 on the basolateral surfaces of kidney and intestine and Amino Acid-Polyamine-Organocation (APC) TCDB:2.A.3.8.1 (reversible), encoded by Slc7a8.
- Sodium [extracellular] + L-Phenylalanine [cytoplasm] + 0.205266 prot_A0A1D5RMA4 [cytoplasm] + L-Threonine [extracellular] -> Sodium [cytoplasm] + L-Phenylalanine [extracellular] + L-Threonine [cytoplasm]. Y+LAT2 Utilized transport, encoded by Slc7a6.
- L-Phenylalanine [extracellular] + 3.7228 prot_Q3UG45 [cytoplasm] + L-Serine [cytoplasm] -> L-Phenylalanine [cytoplasm] + L-Serine [extracellular]. Amino Acid-Polyamine-Organocation (APC) TCDB:2.A.3.8.1 (reversible), encoded by Slc7a5.
- L-Lysine [extracellular] + L-Phenylalanine [cytoplasm] + 0.142818 prot_F7AUJ6 [cytoplasm] -> L-Lysine [cytoplasm] + L-Phenylalanine [extracellular]. Amino Acid-Polyamine-Organocation (APC) TCDB:2.A.3.8.15, encoded by Slc7a9.
- L-Lysine [cytoplasm] + Sodium [extracellular] + L-Proline [extracellular] + 0.286707 prot_A0A1D5RMA4 [cytoplasm] -> L-Lysine [extracellular] + Sodium [cytoplasm] + L-Proline [cytoplasm]. Y+LAT2 Utilized transport, encoded by Slc7a6.
- L-Lysine [extracellular] + 0.808312 prot_F7AUJ6 [cytoplasm] + L-Tyrosine [cytoplasm] -> L-Lysine [cytoplasm] + L-Tyrosine [extracellular]. Amino Acid-Polyamine-Organocation (APC) TCDB:2.A.3.8.15, encoded by Slc7a9.
- L-Asparagine [extracellular] + L-Lysine [cytoplasm] + Sodium [extracellular] + 0.533284 prot_A0A1D5RMA4 [cytoplasm] -> L-Asparagine [cytoplasm] + L-Lysine [extracellular] + Sodium [cytoplasm]. Y+LAT2 Utilized transport, encoded by Slc7a6.
- L-Lysine [extracellular] + L-Proline [cytoplasm] + 0.0457531 prot_F7AUJ6 [cytoplasm] -> L-Lysine [cytoplasm] + L-Proline [extracellular]. Amino Acid-Polyamine-Organocation (APC) TCDB:2.A.3.8.15, encoded by Slc7a9.
- L-Lysine [cytoplasm] + Sodium [extracellular] + 0.533284 prot_A0A1D5RMA4 [cytoplasm] + L-Valine [extracellular] -> L-Lysine [extracellular] + Sodium [cytoplasm] + L-Valine [cytoplasm]. Y+LAT2 Utilized transport, encoded by Slc7a6.
- L-Lysine [extracellular] + 1.05769 prot_F7AUJ6 [cytoplasm] + L-Valine [cytoplasm] -> L-Lysine [cytoplasm] + L-Valine [extracellular]. Amino Acid-Polyamine-Organocation (APC) TCDB:2.A.3.8.15, encoded by Slc7a9.
- L-Lysine [cytoplasm] + Sodium [extracellular] + 0.533284 prot_A0A1D5RMA4 [cytoplasm] + L-Threonine [extracellular] -> L-Lysine [extracellular] + Sodium [cytoplasm] + L-Threonine [cytoplasm]. Y+LAT2 Utilized transport, encoded by Slc7a6.
- L-Lysine [extracellular] + 1.05769 prot_F7AUJ6 [cytoplasm] + L-Threonine [cytoplasm] -> L-Lysine [cytoplasm] + L-Threonine [extracellular]. Amino Acid-Polyamine-Organocation (APC) TCDB:2.A.3.8.15, encoded by Slc7a9.
- Chloride [extracellular] + 2 Sodium [extracellular] + 7.77169 prot_Q9JMA9 [cytoplasm] + L-Threonine [extracellular] -> Chloride [cytoplasm] + 2 Sodium [cytoplasm] + L-Threonine [cytoplasm]. Transport of L-Threonine into the intestinal cells by ATB0 transporter, encoded by Slc6a14.
- 21.7498 prot_Q3UG45 [cytoplasm] + L-Serine [extracellular] + L-Threonine [cytoplasm] -> L-Serine [cytoplasm] + L-Threonine [extracellular]. Amino Acid-Polyamine-Organocation (APC) TCDB:2.A.3.8.1, encoded by Slc7a5.
- 21.7498 prot_Q3UG45 [cytoplasm] + L-Serine [cytoplasm] + L-Tryptophan [extracellular] -> L-Serine [extracellular] + L-Tryptophan [cytoplasm]. Amino Acid-Polyamine-Organocation (APC) TCDB:2.A.3.8.1 (reversible), encoded by Slc7a5.
- Proton [extracellular] + 5.96704 prot_Q8K4D3 [cytoplasm] + L-Serine [extracellular] -> Proton [cytoplasm] + L-Serine [cytoplasm]. L serine reversible transport via proton symport, encoded by Slc36a1.
- 13.2496 prot_Q3UG45 [cytoplasm] + L-Serine [cytoplasm] + L-Tyrosine [extracellular] -> L-Serine [extracellular] + L-Tyrosine [cytoplasm]. Amino Acid-Polyamine-Organocation (APC) TCDB:2.A.3.8.1 (reversible), encoded by Slc7a5.
- Sodium [extracellular] + 8.42432 prot_Q8K2P7 [cytoplasm] + L-Serine [extracellular] -> Sodium [cytoplasm] + L-Serine [cytoplasm]. L-serine via sodium symport, encoded by Slc38a1.
- L-Proline [extracellular] + 1.22443 prot_Q3UG45 [cytoplasm] + L-Serine [cytoplasm] -> L-Proline [cytoplasm] + L-Serine [extracellular]. Amino Acid-Polyamine-Organocation (APC) TCDB:2.A.3.8.1 (reversible), encoded by Slc7a5.
- L-Aspartate [extracellular] + Sodium [extracellular] + L-Proline [cytoplasm] + 4.7077 prot_Q3US35 [cytoplasm] -> L-Aspartate [cytoplasm] + Sodium [cytoplasm] + L-Proline [extracellular]. Aspartate intake by system ASCT-1 transporter, encoded by Slc1a4.
- L-Aspartate [cytoplasm] -> L-Aspartate [extracellular]. Diffusion of aspartate into blood, no gene assigned.
- L-Aspartate [extracellular] + Proton [extracellular] + Potassium [cytoplasm] + 3 Sodium [extracellular] + 2.59567 prot_A0A1W2P762 [cytoplasm] -> L-Aspartate [cytoplasm] + Proton [cytoplasm] + Potassium [extracellular] + 3 Sodium [cytoplasm]. L-aspartate transport via Na, H symport and K antiport, encoded by Slc1a6.
- Adenosine Triphosphate [cytoplasm] + Water [cytoplasm] + Potassium [extracellular] + 0.00153634 prot_F6S7B0 [cytoplasm] + 0.0149085 prot_P50992 [cytoplasm] -> Adenosine Diphosphate [cytoplasm] + Proton [extracellular] + Potassium [cytoplasm] + Orthophosphate [cytoplasm]. H+/K+ gastric/non-gastric P-ATPase and ABC ATPase (EC 3.6.3.10, 3.6.3.12), encoded by Atp4a and Atp4b.
- D-Aspartate [extracellular] + Proton [extracellular] + Potassium [cytoplasm] + 3 Sodium [extracellular] + 2.59567 prot_A0A1W2P762 [cytoplasm] -> D-Aspartate [cytoplasm] + Proton [cytoplasm] + Potassium [extracellular] + 3 Sodium [cytoplasm]. D-aspartate transport via Na, H symport and K antiport, encoded by Slc1a6.
- D-Aspartate [cytoplasm] -> D-Aspartate [extracellular]. D-aspartate transport, extracellular, no gene assigned.
- D-Aspartate [extracellular] -> D-Aspartate [cytoplasm]. D-aspartate transport, extracellular (reversible), no gene assigned.
- D-Aspartate [extracellular] + Proton [extracellular] + Potassium [cytoplasm] + 3 Sodium [extracellular] + 1.37443 prot_Q6P1Z8 [cytoplasm] -> D-Aspartate [cytoplasm] + Proton [cytoplasm] + Potassium [extracellular] + 3 Sodium [cytoplasm]. D-aspartate transport via Na, H symport and K antiport, encoded by Slc1a1.
- Chloride [extracellular] + Potassium [extracellular] + 3.57677 prot_Q9WVL3 [cytoplasm] -> Chloride [cytoplasm] + Potassium [cytoplasm]. K+-Cl- cotransport, encoded by Slc12a7.
- D-Aspartate [extracellular] + Proton [extracellular] + Potassium [cytoplasm] + 3 Sodium [extracellular] + 1.20774 prot_D3YY51 [cytoplasm] -> D-Aspartate [cytoplasm] + Proton [cytoplasm] + Potassium [extracellular] + 3 Sodium [cytoplasm]. D-aspartate transport via Na, H symport and K antiport, encoded by Slc1a3.
- Chloride [extracellular] + Potassium [extracellular] + 0.986895 prot_Q3TMR9 [cytoplasm] -> Chloride [cytoplasm] + Potassium [cytoplasm]. K+-Cl- cotransport, encoded by Slc12a5.
- D-Aspartate [extracellular] + Proton [extracellular] + Potassium [cytoplasm] + 3 Sodium [extracellular] + 8.41042 prot_A2APL5 [cytoplasm] -> D-Aspartate [cytoplasm] + Proton [cytoplasm] + Potassium [extracellular] + 3 Sodium [cytoplasm]. D-aspartate transport via Na, H symport and K antiport, encoded by Slc1a2.
- Chloride [extracellular] + Potassium [extracellular] + 3.67211 prot_Q6P6P5 [cytoplasm] -> Chloride [cytoplasm] + Potassium [cytoplasm]. K+-Cl- cotransport, encoded by Slc12a6.
- D-Aspartate [extracellular] + Proton [extracellular] + Potassium [cytoplasm] + 3 Sodium [extracellular] + 1.83636 prot_Q7TQH6 [cytoplasm] -> D-Aspartate [cytoplasm] + Proton [cytoplasm] + Potassium [extracellular] + 3 Sodium [cytoplasm]. D-aspartate transport via Na, H symport and K antiport, encoded by Slc1a7.
- Chloride [extracellular] + Potassium [extracellular] + 0.0981896 prot_Q9QY65 [cytoplasm] -> Chloride [cytoplasm] + Potassium [cytoplasm]. K+-Cl- cotransport, encoded by Slc12a4.
- L-Aspartate [extracellular] + Proton [extracellular] + Potassium [cytoplasm] + 3 Sodium [extracellular] + 1.37443 prot_Q6P1Z8 [cytoplasm] -> L-Aspartate [cytoplasm] + Proton [cytoplasm] + Potassium [extracellular] + 3 Sodium [cytoplasm]. L-aspartate transport via Na, H symport and K antiport, encoded by Slc1a1.
- Proton [cytoplasm] + Potassium [extracellular] -> Proton [extracellular] + Potassium [cytoplasm]. Potassium transport out via proton antiport (reversible), no gene assigned.
- L-Aspartate [extracellular] + Proton [extracellular] + Potassium [cytoplasm] + 3 Sodium [extracellular] + 1.20774 prot_D3YY51 [cytoplasm] -> L-Aspartate [cytoplasm] + Proton [cytoplasm] + Potassium [extracellular] + 3 Sodium [cytoplasm]. L-aspartate transport via Na, H symport and K antiport, encoded by Slc1a3.
- Calcium [extracellular] + Potassium [extracellular] + 4 Sodium [cytoplasm] + 15.8529 prot_B2RQI4 [cytoplasm] -> Calcium [cytoplasm] + Potassium [cytoplasm] + 4 Sodium [extracellular]. Na+/Ca2+-K+ exchange, encoded by Slc24a4.
- Calcium [cytoplasm] -> Calcium [extracellular]. Calcium (Ca+2) transport via diffusion (extracellular to periplasm) (reversible) (EC 3.6.3.8), no gene assigned.
- Calcium [extracellular] -> Calcium [cytoplasm]. Calcium (Ca+2) transport via diffusion (extracellular to periplasm) (EC 3.6.3.8), no gene assigned.
- Adenosine Triphosphate [cytoplasm] + Calcium [cytoplasm] + Water [cytoplasm] + 17.8652 prot_A2ALL9 [cytoplasm] -> Adenosine Diphosphate [cytoplasm] + Calcium [extracellular] + Proton [extracellular] + Orthophosphate [cytoplasm]. Ca ATPase, encoded by Atp2b3.
- Calcium [extracellular] + 3 Sodium [cytoplasm] + 8.54555 prot_Q3UTP5 [cytoplasm] -> Calcium [cytoplasm] + 3 Sodium [extracellular]. Calcium / sodium antiporter (1:3), reversible (reversible), encoded by Slc8a3.
- Adenosine Triphosphate [cytoplasm] + Calcium [cytoplasm] + Water [cytoplasm] + 1.81031 prot_A0A8I4SZH4 [cytoplasm] -> Adenosine Diphosphate [cytoplasm] + Calcium [extracellular] + Proton [extracellular] + Orthophosphate [cytoplasm]. Ca ATPase, encoded by Atp2b2.
- Calcium [extracellular] + 3 Sodium [cytoplasm] + 1.78483 prot_Q8BXB3 [cytoplasm] -> Calcium [cytoplasm] + 3 Sodium [extracellular]. Calcium / sodium antiporter (1:3), reversible (reversible), encoded by Slc8a1.
- Adenosine Triphosphate [cytoplasm] + Calcium [cytoplasm] + Water [cytoplasm] + 0.792822 prot_A0A1W2P6X7 [cytoplasm] -> Adenosine Diphosphate [cytoplasm] + Calcium [extracellular] + Proton [extracellular] + Orthophosphate [cytoplasm]. Ca ATPase, encoded by Atp2b1.
- Calcium [extracellular] + 3 Sodium [cytoplasm] + 7.92523 prot_Q8K596 [cytoplasm] -> Calcium [cytoplasm] + 3 Sodium [extracellular]. Calcium / sodium antiporter (1:3), reversible (reversible), encoded by Slc8a2.
- Adenosine Triphosphate [cytoplasm] + Calcium [cytoplasm] + Water [cytoplasm] + 1826.11 prot_F6V4K0 [cytoplasm] -> Adenosine Diphosphate [cytoplasm] + Calcium [extracellular] + Proton [extracellular] + Orthophosphate [cytoplasm]. Ca ATPase, encoded by Atp2b4.
- Calcium [extracellular] + Proton [cytoplasm] + Homocarnosine [extracellular] -> Calcium [cytoplasm] + Proton [extracellular] + Homocarnosine [cytoplasm]. Transport of Homocarnosine (reversible), no gene assigned.
- Calcium [cytoplasm] + 3 Sodium [extracellular] + 8.54555 prot_Q3UTP5 [cytoplasm] -> Calcium [extracellular] + 3 Sodium [cytoplasm]. Calcium / sodium antiporter (1:3), reversible, encoded by Slc8a3.
- Calcium [extracellular] + Potassium [extracellular] + 4 Sodium [cytoplasm] + 29.5795 prot_Q99PD7 [cytoplasm] -> Calcium [cytoplasm] + Potassium [cytoplasm] + 4 Sodium [extracellular]. Na+/Ca2+-K+ exchange, encoded by Slc24a3.
- Calcium [cytoplasm] + 3 Sodium [extracellular] + 1.78483 prot_Q8BXB3 [cytoplasm] -> Calcium [extracellular] + 3 Sodium [cytoplasm]. Calcium / sodium antiporter (1:3), reversible, encoded by Slc8a1.
- Calcium [extracellular] + Potassium [extracellular] + 4 Sodium [cytoplasm] + 29.3696 prot_Q91WD8 [cytoplasm] -> Calcium [cytoplasm] + Potassium [cytoplasm] + 4 Sodium [extracellular]. Na+/Ca2+-K+ exchange, encoded by Slc24a1.
- Calcium [cytoplasm] + 3 Sodium [extracellular] + 7.92523 prot_Q8K596 [cytoplasm] -> Calcium [extracellular] + 3 Sodium [cytoplasm]. Calcium / sodium antiporter (1:3), reversible, encoded by Slc8a2.
- Calcium [extracellular] + Potassium [extracellular] + 4 Sodium [cytoplasm] + 4.70746 prot_Q3UWW4 [cytoplasm] -> Calcium [cytoplasm] + Potassium [cytoplasm] + 4 Sodium [extracellular]. Na+/Ca2+-K+ exchange, encoded by Slc24a2.
- Calcium [cytoplasm] + Proton [extracellular] + Homocarnosine [cytoplasm] -> Calcium [extracellular] + Proton [cytoplasm] + Homocarnosine [extracellular]. Transport of Homocarnosine, no gene assigned.
- Calcium [extracellular] + 4 Sodium [cytoplasm] + Ammonium [extracellular] + 29.3696 prot_Q91WD8 [cytoplasm] -> Calcium [cytoplasm] + 4 Sodium [extracellular] + Ammonium [cytoplasm]. Na+/Ca2+-NH4+ exchange, encoded by Slc24a1.
- Calcium [cytoplasm] + Potassium [cytoplasm] + 4 Sodium [extracellular] + 15.8529 prot_B2RQI4 [cytoplasm] -> Calcium [extracellular] + Potassium [extracellular] + 4 Sodium [cytoplasm]. Na+/Ca2+-K+ exchange (reversible), encoded by Slc24a4.
- Calcium [extracellular] + 4 Sodium [cytoplasm] + Ammonium [extracellular] + 4.70746 prot_Q3UWW4 [cytoplasm] -> Calcium [cytoplasm] + 4 Sodium [extracellular] + Ammonium [cytoplasm]. Na+/Ca2+-NH4+ exchange, encoded by Slc24a2.
- Calcium [cytoplasm] + Potassium [cytoplasm] + 4 Sodium [extracellular] + 29.5795 prot_Q99PD7 [cytoplasm] -> Calcium [extracellular] + Potassium [extracellular] + 4 Sodium [cytoplasm]. Na+/Ca2+-K+ exchange (reversible), encoded by Slc24a3.
- 2 Chloride [extracellular] + Potassium [extracellular] + Sodium [extracellular] + 3.60293 prot_P55014 [cytoplasm] -> 2 Chloride [cytoplasm] + Potassium [cytoplasm] + Sodium [cytoplasm]. Na+-K+-Cl- cotransport, encoded by Slc12a1.
- L-Aspartate [extracellular] + Proton [extracellular] + Potassium [cytoplasm] + 3 Sodium [extracellular] + 8.41042 prot_A2APL5 [cytoplasm] -> L-Aspartate [cytoplasm] + Proton [cytoplasm] + Potassium [extracellular] + 3 Sodium [cytoplasm]. L-aspartate transport via Na, H symport and K antiport, encoded by Slc1a2.
- 2 Chloride [extracellular] + Potassium [extracellular] + Sodium [extracellular] + 0.625061 prot_Q3TP36 [cytoplasm] -> 2 Chloride [cytoplasm] + Potassium [cytoplasm] + Sodium [cytoplasm]. Na+-K+-Cl- cotransport, encoded by Slc12a2.
- L-Aspartate [extracellular] + Proton [extracellular] + Potassium [cytoplasm] + 3 Sodium [extracellular] + 1.83636 prot_Q7TQH6 [cytoplasm] -> L-Aspartate [cytoplasm] + Proton [cytoplasm] + Potassium [extracellular] + 3 Sodium [cytoplasm]. L-aspartate transport via Na, H symport and K antiport, encoded by Slc1a7.